thiazole biosynthesis II (aerobic bacteria) in Pseudomonas putida KT2440
Subsystem of RA11 (SystemsBioinformatics/pub-data), a genome-scale metabolic model of Pseudomonas putida KT2440. It holds 4 reactions and 5 genes.

1. 1-deoxy-D-xylulose 5-phosphate synthase;1-deoxyxylulose-5-phosphate synthase;1-deoxy-D-xylulose-5-phosphate synthase, EC 2.2.1.7
   D-glyceraldehyde 3-phosphate + H+ + pyruvate → CO2 + 1-deoxy-D-xylulose 5-phosphate  (system)
   Genes: PP_0527

2. 1-deoxy-D-xylulose 5-phosphate:thiol sulfurtransferase;thiazole synthase, EC 2.8.1.10
   2-iminoacetate + 1-deoxy-D-xylulose 5-phosphate + C-terminal Gly-NH-CH(2)-C(O)SH residue → 2-[(2R,5Z)-2-carboxy-4-methylthiazol-5(2H)-ylidene]ethyl phosphate + C-terminal Gly-Gly residue + 2 H2O  (system)
   Genes: PP_5104
   Evidence: PMID 14567704

3. cysteine desulfurase;L-cysteine:[protein cysteine] sulfurtransferase, EC 2.8.1.7
   L-cysteine + -Cys- → L-alanine + C15812  (system)
   Genes: PP_0842 or PP_2435

4. glycine oxidase
   glycine + oxygen → 2-iminoacetate + hydrogen peroxide + H+  (system)
   Genes: PP_0612
   Evidence: PMID 11744710, 9827558

Genes: PP_0527, PP_0842, PP_2435, PP_5104, PP_0612